Transport in Lactobacillus acetotolerans
Subsystem of Lactobacillus acetotolerans strain UBA5317 (Tjmoutinho/Lactobacillus), a genome-scale metabolic model of Lactobacillus acetotolerans. It holds 94 reactions and 48 genes.
The model file names no subsystems; reactions are grouped by the subsystem or pathway that their identifiers have in BiGG, VMH, KEGG or MetaCyc, so a group may be only a fragment of its pathway.

1. L-methionine R-oxide transport via ABC system (rxn05614_c)
   H2O [cytosol] + ATP [cytosol] + L-methionine R-oxide [extracellular] → ADP [cytosol] + Phosphate [cytosol] + H+ [cytosol] + L-methionine R-oxide [cytosol]
   Genes: 1600_._22_._peg_._352

2. Lead (Pb+2) ABC transporter (rxn10344_c)
   H2O [cytosol] + ATP [cytosol] + Pb [cytosol] → ADP [cytosol] + Phosphate [cytosol] + H+ [cytosol] + Pb [extracellular]
   Genes: 1600_._22_._peg_._1089 or 1600_._22_._peg_._1145 or 1600_._22_._peg_._183 or 1600_._22_._peg_._73

3. glycine transport in/out via proton symport (rxn05582_c), EC 2.A.3.1.-
   Glycine [extracellular] + H+ [extracellular] ⇌ Glycine [cytosol] + H+ [cytosol]
   Genes: 1600_._22_._peg_._858

4. oligopeptide-transporting ATPase (rxn05542_c), EC 3.6.3.23, 3.A.1.5.-
   H2O [cytosol] + ATP [cytosol] + L-alanylglycine [extracellular] → ADP [cytosol] + Phosphate [cytosol] + H+ [cytosol] + L-alanylglycine [cytosol]
   Genes: 1600_._22_._peg_._872 or 1600_._22_._peg_._874 or (1600_._22_._peg_._535 or 1600_._22_._peg_._871) or (1600_._22_._peg_._875 or 1600_._22_._peg_._877)

5. Dipeptide transport via ABC system (ala-thr) (rxn05545_c), EC 3.A.1.5.-
   H2O [cytosol] + ATP [cytosol] + ala-L-Thr-L [extracellular] → ADP [cytosol] + Phosphate [cytosol] + H+ [cytosol] + ala-L-Thr-L [cytosol]
   Genes: 1600_._22_._peg_._872 or 1600_._22_._peg_._874 or (1600_._22_._peg_._535 or 1600_._22_._peg_._871) or (1600_._22_._peg_._875 or 1600_._22_._peg_._877)

6. Dipeptide transport via ABC system (ala-glu) (rxn05541_c), EC 3.A.1.5.-
   H2O [cytosol] + ATP [cytosol] + ala-L-glu-L [extracellular] → ADP [cytosol] + Phosphate [cytosol] + H+ [cytosol] + ala-L-glu-L [cytosol]
   Genes: 1600_._22_._peg_._872 or 1600_._22_._peg_._874 or (1600_._22_._peg_._535 or 1600_._22_._peg_._871) or (1600_._22_._peg_._875 or 1600_._22_._peg_._877)

7. salicin transport via PEP:Pyr PTS (rxn05647_c)
   Phosphoenolpyruvate [cytosol] + Salicin [extracellular] ⇌ Pyruvate [cytosol] + Salicin-6P [cytosol]
   Genes: 1600_._22_._peg_._923

8. D-glucosamine transport via PEP:Pyr PTS (rxn05569_c)
   Phosphoenolpyruvate [cytosol] + GLUM [extracellular] ⇌ Pyruvate [cytosol] + D-Glucosamine phosphate [cytosol]
   Genes: 1600_._22_._peg_._923

9. D-fructose transport via PEP:Pyr PTS (rxn05560_c)
   Phosphoenolpyruvate [cytosol] + D-Fructose [extracellular] ⇌ Pyruvate [cytosol] + D-fructose-1-phosphate [cytosol]
   Genes: (1600_._22_._peg_._1143 or 1600_._22_._peg_._1144 or 1600_._22_._peg_._196) and (1600_._22_._peg_._1143 or 1600_._22_._peg_._1144 or 1600_._22_._peg_._196) and (1600_._22_._peg_._1143 or 1600_._22_._peg_._1144 or 1600_._22_._peg_._196) and 1600_._22_._peg_._923

10. mannitol transport via PEP:Pyr PTS (rxn05617_c)
   Phosphoenolpyruvate [cytosol] + D-Mannitol [extracellular] ⇌ Pyruvate [cytosol] + D-mannitol-1-phosphate [cytosol]
   Genes: 1600_._22_._peg_._1155 and 1600_._22_._peg_._1156 and 1600_._22_._peg_._1156 and 1600_._22_._peg_._923

11. maltose transport via PEP:Pyr PTS (rxn05607_c)
   Phosphoenolpyruvate [cytosol] + Maltose [extracellular] ⇌ Pyruvate [cytosol] + maltose-6-phosphate [cytosol]
   Genes: 1600_._22_._peg_._923

12. sucrose transport via PEP:Pyr PTS (rxn05655_c)
   Phosphoenolpyruvate [cytosol] + Sucrose [extracellular] ⇌ Pyruvate [cytosol] + 6-Phosphosucrose [cytosol]
   Genes: 1600_._22_._peg_._923

13. Galactitol transport via PEP:Pyr PTS (rxn05567_c)
   Phosphoenolpyruvate [cytosol] + Dulcose [extracellular] ⇌ Pyruvate [cytosol] + Galactitol 1-phosphate [cytosol]
   Genes: 1600_._22_._peg_._1267 and 1600_._22_._peg_._1268 and 1600_._22_._peg_._923

14. N-Acetyl-D-glucosamine transport via PEP:Pyr PTS (rxn05485_c)
   Phosphoenolpyruvate [cytosol] + N-Acetyl-D-glucosamine [extracellular] ⇌ Pyruvate [cytosol] + N-Acetyl-D-glucosamine 6-phosphate [cytosol]
   Genes: 1600_._22_._peg_._923

15. arbutin transport via PEP:Pyr PTS (rxn05501_c)
   Phosphoenolpyruvate [cytosol] + Ursin [extracellular] ⇌ Pyruvate [cytosol] + Arbutin-6P [cytosol]
   Genes: 1600_._22_._peg_._923

16. D-sorbitol transport via PEP:Pyr PTS (rxn10184_c)
   Phosphoenolpyruvate [cytosol] + Sorbitol [extracellular] ⇌ Pyruvate [cytosol] + Sorbitol 6-phosphate [cytosol]
   Genes: 1600_._22_._peg_._923

17. D-mannose transport via PEP:Pyr PTS (rxn05610_c)
   Phosphoenolpyruvate [cytosol] + D-Mannose [extracellular] ⇌ Pyruvate [cytosol] + D-mannose-6-phosphate [cytosol]
   Genes: 1600_._22_._peg_._1289 or (1600_._22_._peg_._1287 and 1600_._22_._peg_._1287 and 1600_._22_._peg_._1288 and 1600_._22_._peg_._923)

18. D-glucose transport via PEP:Pyr PTS (rxn05226_c)
   D-Glucose [extracellular] + Phosphoenolpyruvate [cytosol] ⇌ Pyruvate [cytosol] + D-glucose-6-phosphate [cytosol]
   Genes: 1600_._22_._peg_._923

19. trehalose transport via PEP:Pyr PTS (rxn02005_c)
   Phosphoenolpyruvate [cytosol] + TRHL [extracellular] ⇌ Pyruvate [cytosol] + Trehalose 6-phosphate [cytosol]
   Genes: (1600_._22_._peg_._1015 or 1600_._22_._peg_._137) and (1600_._22_._peg_._1015 or 1600_._22_._peg_._137) and 1600_._22_._peg_._923

20. cellobiose transport via PEP:Pyr PTS (rxn05518_c)
   Phosphoenolpyruvate [cytosol] + CELB [extracellular] ⇌ Pyruvate [cytosol] + cellobiose 6-phoshate [cytosol]
   Genes: 1600_._22_._peg_._1013 or 1600_._22_._peg_._1279 or 1600_._22_._peg_._1427

21. Cadmium-translocating P-type ATPase (rxn05516_c), EC 3.6.3.3, 3.6.3.46, 3.A.3.-.-
   H2O [cytosol] + ATP [cytosol] + Cd2+ [cytosol] → ADP [cytosol] + Phosphate [cytosol] + H+ [cytosol] + Cd2+ [extracellular]
   Genes: 1600_._22_._peg_._1089 or 1600_._22_._peg_._1145 or 1600_._22_._peg_._183 or 1600_._22_._peg_._73

22. ATP phosphohydrolase (glycerol-3-phosphate-importing) (rxn05158_c), EC 3.6.3.20, 7.6.2.j
   H2O [cytosol] + ATP [cytosol] + Glycerol-3-phosphate [extracellular] → ADP [cytosol] + Phosphate [cytosol] + H+ [cytosol] + Glycerol-3-phosphate [cytosol]
   Genes: 1600_._22_._peg_._1351 or 1600_._22_._peg_._1353

23. glycerol-3-phosphate transport in via proton symport (rxn05578_c)
   H+ [extracellular] + Glycerol-3-phosphate [extracellular] ⇌ H+ [cytosol] + Glycerol-3-phosphate [cytosol]
   Genes: 1600_._22_._peg_._1379

24. H2Ot5 (rxn05319_c)
   H2O [cytosol] → H2O [extracellular]

25. oligopeptide-transporting ATPase (rxn05539_c), EC 3.6.3.23, 3.A.1.5.-
   H2O [cytosol] + ATP [cytosol] + Cys-Gly [extracellular] → ADP [cytosol] + Phosphate [cytosol] + H+ [cytosol] + Cys-Gly [cytosol]
   Genes: 1600_._22_._peg_._872 or 1600_._22_._peg_._874 or (1600_._22_._peg_._535 or 1600_._22_._peg_._871) or (1600_._22_._peg_._875 or 1600_._22_._peg_._877)

26. oligopeptide-transporting ATPase (rxn05535_c), EC 3.6.3.23, 3.A.1.5.-
   H2O [cytosol] + ATP [cytosol] + Gly-Met [extracellular] → ADP [cytosol] + Phosphate [cytosol] + H+ [cytosol] + Gly-Met [cytosol]
   Genes: 1600_._22_._peg_._872 or 1600_._22_._peg_._874 or (1600_._22_._peg_._535 or 1600_._22_._peg_._871) or (1600_._22_._peg_._875 or 1600_._22_._peg_._877)

27. phosphate-transporting ATPase (rxn05145_c), EC 3.6.3.27, 3.A.1.7.-, 7.3.2.1
   H2O [cytosol] + ATP [cytosol] + Phosphate [extracellular] ⇌ ADP [cytosol] + 2 Phosphate [cytosol] + H+ [cytosol]
   Genes: 1600_._22_._peg_._1344

28. nonpolar-amino-acid-transporting ATPase (rxn05219_c), EC 3.6.3.22
   H2O [cytosol] + ATP [cytosol] + L-Methionine [extracellular] → ADP [cytosol] + Phosphate [cytosol] + L-Methionine [cytosol] + H+ [cytosol]
   Genes: 1600_._22_._peg_._352

29. Choline ABC transport (rxn05184_c)
   H2O [cytosol] + ATP [cytosol] + Choline sulfate [extracellular] → ADP [cytosol] + Phosphate [cytosol] + H+ [cytosol] + Choline sulfate [cytosol]
   Genes: 1600_._22_._peg_._488

30. zinc transport via ABC system (rxn05150_c), EC 3.A.1.15.-, 7.2.2.s
   H2O [cytosol] + ATP [cytosol] + Zn2+ [extracellular] → ADP [cytosol] + Phosphate [cytosol] + Zn2+ [cytosol] + H+ [cytosol]
   Genes: 1600_._22_._peg_._198

31. choline transport via ABC system (rxn05159_c)
   H2O [cytosol] + ATP [cytosol] + Choline [extracellular] → ADP [cytosol] + Phosphate [cytosol] + H+ [cytosol] + Choline [cytosol]
   Genes: 1600_._22_._peg_._488

32. oligopeptide-transporting ATPase (rxn05533_c), EC 3.6.3.23, 3.A.1.5.-
   H2O [cytosol] + ATP [cytosol] + ala-L-asp-L [extracellular] → ADP [cytosol] + Phosphate [cytosol] + H+ [cytosol] + ala-L-asp-L [cytosol]
   Genes: 1600_._22_._peg_._872 or 1600_._22_._peg_._874 or (1600_._22_._peg_._535 or 1600_._22_._peg_._871) or (1600_._22_._peg_._875 or 1600_._22_._peg_._877)

33. Gly-Phe ABC transporters (rxn12850_c), EC 3.A.1.5.-
   H2O [cytosol] + ATP [cytosol] + Gly-Phe [extracellular] → ADP [cytosol] + Phosphate [cytosol] + H+ [cytosol] + Gly-Phe [cytosol]
   Genes: 1600_._22_._peg_._872 or 1600_._22_._peg_._874 or (1600_._22_._peg_._535 or 1600_._22_._peg_._871) or (1600_._22_._peg_._875 or 1600_._22_._peg_._877)

34. D-serine transport via proton symport (rxn05649_c), EC 2.A.3.1.-
   H+ [extracellular] + D-Serine [extracellular] ⇌ H+ [cytosol] + D-Serine [cytosol]
   Genes: 1600_._22_._peg_._858

35. SERt2 (rxn05307_c), EC 2.A.42.-.-
   L-Serine [extracellular] + H+ [extracellular] ⇌ L-Serine [cytosol] + H+ [cytosol]
   Genes: 1600_._22_._peg_._858

36. D-methionine transport via ABC system (rxn05183_c), EC 7.4.2.j
   H2O [cytosol] + ATP [cytosol] + D-Methionine [extracellular] → ADP [cytosol] + Phosphate [cytosol] + H+ [cytosol] + D-Methionine [cytosol]
   Genes: 1600_._22_._peg_._352

37. Gly-Cys ABC transporters (rxn12848_c), EC 3.A.1.5.-
   H2O [cytosol] + ATP [cytosol] + Gly-Cys [extracellular] → ADP [cytosol] + Phosphate [cytosol] + H+ [cytosol] + Gly-Cys [cytosol]
   Genes: 1600_._22_._peg_._872 or 1600_._22_._peg_._874 or (1600_._22_._peg_._535 or 1600_._22_._peg_._871) or (1600_._22_._peg_._875 or 1600_._22_._peg_._877)

38. Xanthine ion-coupled transport (rxn05202_c), EC 2.A.40.-.-
   H+ [extracellular] + XAN [extracellular] ⇌ H+ [cytosol] + XAN [cytosol]
   Genes: 1600_._22_._peg_._765 or 1600_._22_._peg_._766

39. oligopeptide-transporting ATPase (rxn05547_c), EC 3.6.3.23, 3.A.1.5.-
   H2O [cytosol] + ATP [cytosol] + Gly-Gln [extracellular] → ADP [cytosol] + Phosphate [cytosol] + H+ [cytosol] + Gly-Gln [cytosol]
   Genes: 1600_._22_._peg_._872 or 1600_._22_._peg_._874 or (1600_._22_._peg_._535 or 1600_._22_._peg_._871) or (1600_._22_._peg_._875 or 1600_._22_._peg_._877)

40. riboflavin transport in via proton symport (rxn05645_c)
   H+ [extracellular] + Riboflavin [extracellular] ⇌ H+ [cytosol] + Riboflavin [cytosol]
   Genes: 1600_._22_._peg_._323

41. D-alanine transport via proton symport (rxn05494_c), EC 2.A.3.1.-
   H+ [extracellular] + D-Alanine [extracellular] ⇌ H+ [cytosol] + D-Alanine [cytosol]
   Genes: 1600_._22_._peg_._858 or 1600_._22_._peg_._858

42. Na+/malate symporter (rxn05207_c)
   L-Malate [extracellular] + Na+ [extracellular] ⇌ L-Malate [cytosol] + Na+ [cytosol]
   Genes: 1600_._22_._peg_._75

43. Maltose permease MAL31 (rxn05605_c), EC 2.A.56.-.-
   H+ [extracellular] + L-Malate [extracellular] ⇌ H+ [cytosol] + L-Malate [cytosol]
   Genes: 1600_._22_._peg_._75

44. Gly-Try ABC transporters (rxn12851_c), EC 3.A.1.5.-
   H2O [cytosol] + ATP [cytosol] + Gly-Tyr [extracellular] → ADP [cytosol] + Phosphate [cytosol] + H+ [cytosol] + Gly-Tyr [cytosol]
   Genes: 1600_._22_._peg_._872 or 1600_._22_._peg_._874 or (1600_._22_._peg_._535 or 1600_._22_._peg_._871) or (1600_._22_._peg_._875 or 1600_._22_._peg_._877)

45. ATP phosphohydrolase (ferric-ion-transporting) (rxn05195_c), EC 3.6.3.30, 7.2.2.e
   H2O [cytosol] + ATP [cytosol] + fe3 [extracellular] → ADP [cytosol] + Phosphate [cytosol] + H+ [cytosol] + fe3 [cytosol]

46. Proton sodium antiport (rxn05209_c)
   H+ [cytosol] + Na+ [extracellular] ⇌ H+ [extracellular] + Na+ [cytosol]
   Genes: 1600_._22_._peg_._1034 or 1600_._22_._peg_._1034

47. manganese transport in via proton symport (rxn05618_c), EC 2.A.55.-.-
   Mn2+ [extracellular] + H+ [extracellular] → Mn2+ [cytosol] + H+ [cytosol]
   Genes: 1600_._22_._peg_._489

48. cobalt transport in/out via permease (no H+) (rxn10474_c)
   Co2+ [cytosol] ⇌ Co2+ [extracellular]
   Genes: 1600_._22_._peg_._1356

49. L-methionine S-oxide transport via ABC system (rxn05613_c)
   H2O [cytosol] + ATP [cytosol] + L-Methionine S-oxide [extracellular] → ADP [cytosol] + Phosphate [cytosol] + H+ [cytosol] + L-Methionine S-oxide [cytosol]
   Genes: 1600_._22_._peg_._352

50. Transport of a-ketoglutarate, extracellular (rxn05493_c), EC 2.A.1.6.-
   2-Oxoglutarate [extracellular] + H+ [extracellular] ⇌ 2-Oxoglutarate [cytosol] + H+ [cytosol]
   Genes: 1600_._22_._peg_._75

51. Mercury (Hg+2) ABC transporter (rxn10343_c)
   H2O [cytosol] + ATP [cytosol] + Hg2+ [cytosol] → ADP [cytosol] + Phosphate [cytosol] + H+ [cytosol] + Hg2+ [extracellular]
   Genes: 1600_._22_._peg_._1089 or 1600_._22_._peg_._1145 or 1600_._22_._peg_._183 or 1600_._22_._peg_._73

52. oligopeptide-transporting ATPase (rxn05544_c), EC 3.6.3.23, 3.A.1.5.-
   H2O [cytosol] + ATP [cytosol] + Ala-Leu [extracellular] → ADP [cytosol] + Phosphate [cytosol] + H+ [cytosol] + Ala-Leu [cytosol]
   Genes: 1600_._22_._peg_._872 or 1600_._22_._peg_._874 or (1600_._22_._peg_._535 or 1600_._22_._peg_._871) or (1600_._22_._peg_._875 or 1600_._22_._peg_._877)

53. oligopeptide-transporting ATPase (rxn05537_c), EC 3.6.3.23
   H2O [cytosol] + ATP [cytosol] + gly-asp-L [extracellular] → ADP [cytosol] + Phosphate [cytosol] + H+ [cytosol] + gly-asp-L [cytosol]
   Genes: 1600_._22_._peg_._872 or 1600_._22_._peg_._874 or (1600_._22_._peg_._535 or 1600_._22_._peg_._871) or (1600_._22_._peg_._875 or 1600_._22_._peg_._877)

54. Hypoxanthine ion-coupled transport (rxn05201_c)
   H+ [extracellular] + HYXN [extracellular] ⇌ H+ [cytosol] + HYXN [cytosol]
   Genes: 1600_._22_._peg_._1091 or 1600_._22_._peg_._1093

55. Dipeptide transport via ABC system (gly-pro-L) (rxn05538_c), EC 3.A.1.5.-
   H2O [cytosol] + ATP [cytosol] + gly-pro-L [extracellular] → ADP [cytosol] + Phosphate [cytosol] + H+ [cytosol] + gly-pro-L [cytosol]
   Genes: 1600_._22_._peg_._872 or 1600_._22_._peg_._874 or (1600_._22_._peg_._535 or 1600_._22_._peg_._871) or (1600_._22_._peg_._875 or 1600_._22_._peg_._877)

56. Gly-Leu ABC transporters (rxn12849_c), EC 3.A.1.5.-
   H2O [cytosol] + ATP [cytosol] + Gly-Leu [extracellular] → ADP [cytosol] + Phosphate [cytosol] + H+ [cytosol] + Gly-Leu [cytosol]
   Genes: 1600_._22_._peg_._872 or 1600_._22_._peg_._874 or (1600_._22_._peg_._535 or 1600_._22_._peg_._871) or (1600_._22_._peg_._875 or 1600_._22_._peg_._877)

57. O2 transport via diffusion (rxn05468_c)
   O2 [extracellular] ⇌ O2 [cytosol]

58. Dipeptide transport via ABC system (gly-glu) (rxn05534_c)
   H2O [cytosol] + ATP [cytosol] + gly-glu-L [extracellular] → ADP [cytosol] + Phosphate [cytosol] + H+ [cytosol] + gly-glu-L [cytosol]
   Genes: 1600_._22_._peg_._872 or 1600_._22_._peg_._874 or (1600_._22_._peg_._535 or 1600_._22_._peg_._871) or (1600_._22_._peg_._875 or 1600_._22_._peg_._877)

59. oligopeptide-transporting ATPase (rxn05540_c), EC 3.6.3.23, 3.A.1.5.-
   H2O [cytosol] + ATP [cytosol] + Ala-Gln [extracellular] → ADP [cytosol] + Phosphate [cytosol] + H+ [cytosol] + Ala-Gln [cytosol]
   Genes: 1600_._22_._peg_._872 or 1600_._22_._peg_._874 or (1600_._22_._peg_._535 or 1600_._22_._peg_._871) or (1600_._22_._peg_._875 or 1600_._22_._peg_._877)

60. Uracil permease (rxn05197_c), EC 2.A.40.-.-
   H+ [extracellular] + Uracil [extracellular] ⇌ H+ [cytosol] + Uracil [cytosol]
   Genes: 1600_._22_._peg_._611

61. ATP phosphohydrolase (polar-amino-acid-importing) (rxn05155_c), EC 3.6.3.21, 7.4.2.1
   H2O [cytosol] + ATP [cytosol] + L-Glutamine [extracellular] → ADP [cytosol] + Phosphate [cytosol] + L-Glutamine [cytosol] + H+ [cytosol]
   Genes: 1600_._22_._peg_._288

62. Dipeptide transport via ABC system (met-ala) (rxn05536_c), EC 3.A.1.5.-
   H2O [cytosol] + ATP [cytosol] + met-L-ala-L [extracellular] → ADP [cytosol] + Phosphate [cytosol] + H+ [cytosol] + met-L-ala-L [cytosol]
   Genes: 1600_._22_._peg_._872 or 1600_._22_._peg_._874 or (1600_._22_._peg_._535 or 1600_._22_._peg_._871) or (1600_._22_._peg_._875 or 1600_._22_._peg_._877)

63. Dipeptide transport via ABC system (gly-asn) (rxn05546_c), EC 3.A.1.5.-
   H2O [cytosol] + ATP [cytosol] + gly-asn-L [extracellular] → ADP [cytosol] + Phosphate [cytosol] + H+ [cytosol] + gly-asn-L [cytosol]
   Genes: 1600_._22_._peg_._872 or 1600_._22_._peg_._874 or (1600_._22_._peg_._535 or 1600_._22_._peg_._871) or (1600_._22_._peg_._875 or 1600_._22_._peg_._877)

64. Potassium uptake (rxn05206_c), EC 1.A.1.-.-
   K+ [extracellular] ⇌ K+ [cytosol]
   Genes: 1600_._22_._peg_._1082

65. oligopeptide-transporting ATPase (rxn05543_c), EC 3.6.3.23, 3.A.1.5.-
   H2O [cytosol] + ATP [cytosol] + Ala-His [extracellular] → ADP [cytosol] + Phosphate [cytosol] + H+ [cytosol] + Ala-His [cytosol]
   Genes: 1600_._22_._peg_._872 or 1600_._22_._peg_._874 or (1600_._22_._peg_._535 or 1600_._22_._peg_._871) or (1600_._22_._peg_._875 or 1600_._22_._peg_._877)

66. thiamine transport via ABC system (rxn05177_c), EC 7.6.2.p
   H2O [cytosol] + ATP [cytosol] + Thiamin [extracellular] → ADP [cytosol] + Phosphate [cytosol] + H+ [cytosol] + Thiamin [cytosol]
   Genes: 1600_._22_._peg_._41 and 1600_._22_._peg_._42

67. CO2 transporter via diffusion (rxn05467_c)
   CO2 [extracellular] ⇌ CO2 [cytosol]

68. spermidine transport via ABC system (rxn05175_c), EC 3.6.3.31
   H2O [cytosol] + ATP [cytosol] + Spermidine [extracellular] → ADP [cytosol] + Phosphate [cytosol] + H+ [cytosol] + Spermidine [cytosol]

69. ATP phosphohydrolase (polar-amino-acid-importing) (rxn05151_c), EC 3.6.3.21
   H2O [cytosol] + ATP [cytosol] + L-Lysine [extracellular] → ADP [cytosol] + Phosphate [cytosol] + L-Lysine [cytosol] + H+ [cytosol]

70. L-tryptophan transport in via proton symport (rxn05663_c), EC 2.A.3.1.-
   L-Tryptophan [extracellular] + H+ [extracellular] → L-Tryptophan [cytosol] + H+ [cytosol]

71. calcium transport in/out via proton antiporter (rxn05514_c), EC 2.A.19.-.-
   Ca2+ [extracellular] + H+ [cytosol] → Ca2+ [cytosol] + H+ [extracellular]

72. Menaquinone transport (rxn12664_c)
   Menaquinone 7 [extracellular] → Menaquinone 7 [cytosol]

73. Dinucleoside transport (dGTP) (rxn12648_c)
   dGTP [extracellular] → dGTP [cytosol]

74. CoA transporter (rxn10832_c)
   CoA [extracellular] → CoA [cytosol]

75. Cobinamide transport via ABC system (rxn10449_c), EC 7.6.2.g
   H2O [cytosol] + ATP [cytosol] + Cobinamide [extracellular] → ADP [cytosol] + Phosphate [cytosol] + H+ [cytosol] + Cobinamide [cytosol]

76. NADP transporter (rxn13360_c)
   NADP [extracellular] → NADP [cytosol]

77. folate transport via proton simport (rxn05255_c)
   H+ [extracellular] + Folate [extracellular] → H+ [cytosol] + Folate [cytosol]

78. ADNt2r (rxn05318_c)
   H+ [extracellular] + Adenosine [extracellular] → H+ [cytosol] + Adenosine [cytosol]

79. nonpolar-amino-acid-transporting ATPase (rxn05179_c), EC 3.6.3.22
   H2O [cytosol] + ATP [cytosol] + L-Isoleucine [extracellular] → ADP [cytosol] + Phosphate [cytosol] + H+ [cytosol] + L-Isoleucine [cytosol]

80. M-diaminopimelic acid ABC transport (rxn10145_c), EC 7.4.2.-
   H2O [cytosol] + ATP [cytosol] + meso-2,6-Diaminopimelate [extracellular] → ADP [cytosol] + Phosphate [cytosol] + H+ [cytosol] + meso-2,6-Diaminopimelate [cytosol]

81. Nucleoside transport (GTP) (rxn12663_c)
   GTP [extracellular] → GTP [cytosol]

82. putrescine transport via ABC system (rxn05163_c), EC 3.6.3.31
   H2O [cytosol] + ATP [cytosol] + Putrescine [extracellular] → ADP [cytosol] + Phosphate [cytosol] + H+ [cytosol] + Putrescine [cytosol]

83. Heme transport via ABC system (rxn05148_c)
   H2O [cytosol] + ATP [cytosol] + Heme [extracellular] → ADP [cytosol] + Phosphate [cytosol] + Heme [cytosol] + H+ [cytosol]

84. Dephospho-CoA transporter (rxn13781_c)
   2 H+ [extracellular] + Dephospho-CoA [extracellular] → 2 H+ [cytosol] + Dephospho-CoA [cytosol]

85. Transport of thymidine, extracellular (rxn05200_c)
   H+ [extracellular] + Thymidine [extracellular] → H+ [cytosol] + Thymidine [cytosol]

86. Octadecanoate transport via proton symport (rxn10161_c)
   H+ [extracellular] + ocdca [extracellular] → H+ [cytosol] + ocdca [cytosol]

87. Transport of deoxyadenosine, extracellular (rxn05317_c)
   H+ [extracellular] + Deoxyadenosine [extracellular] → H+ [cytosol] + Deoxyadenosine [cytosol]

88. ATP phosphohydrolase (polar-amino-acid-importing) (rxn05154_c), EC 3.6.3.21, 3.A.1.3.-
   H2O [cytosol] + ATP [cytosol] + L-Arginine [extracellular] → ADP [cytosol] + Phosphate [cytosol] + L-Arginine [cytosol] + H+ [cytosol]

89. nonpolar-amino-acid-transporting ATPase (rxn05168_c), EC 3.6.3.22
   H2O [cytosol] + ATP [cytosol] + L-Valine [extracellular] → ADP [cytosol] + Phosphate [cytosol] + H+ [cytosol] + L-Valine [cytosol]

90. chlorideion transport out via diffusion (rxn10473_c)
   Cl- [extracellular] → Cl- [cytosol]

91. Copper transport via ABC system (rxn10481_c)
   H2O [cytosol] + ATP [cytosol] + Cu2+ [extracellular] → ADP [cytosol] + Phosphate [cytosol] + Cu2+ [cytosol] + H+ [cytosol]
   Genes: 1600_._22_._peg_._1089 or 1600_._22_._peg_._1145 or 1600_._22_._peg_._183 or 1600_._22_._peg_._73

92. Copper-transporting ATPase (rxn05528_c), EC 3.6.3.-, 3.6.3.4, 3.A.3.-.-
   H2O [cytosol] + ATP [cytosol] + Cu2+ [cytosol] → ADP [cytosol] + Phosphate [cytosol] + Cu2+ [extracellular] + H+ [cytosol]
   Genes: 1600_._22_._peg_._1089 or 1600_._22_._peg_._1145 or 1600_._22_._peg_._183 or 1600_._22_._peg_._73

93. Mg2+-importing ATPase (rxn10571_c), EC 3.6.3.2, 7.2.2.m
   H2O [cytosol] + ATP [cytosol] + Mg [extracellular] → ADP [cytosol] + Phosphate [cytosol] + H+ [cytosol] + Mg [cytosol]

94. magnesium transport in/out via permease (no H+) (rxn05616_c), EC 1.A.35.-.-
   Mg [cytosol] ⇌ Mg [extracellular]
   Genes: 1600_._22_._peg_._1356